cob(II)yrinate a,c-diamide biosynthesis I (early cobalt insertion) in an organism or community that the file does not name
Subsystem of 2_gapfilling_blastp (AuReMe/MeneVal), a genome-scale metabolic model of an organism or community that the file does not name. It holds 3 reactions and 4 genes.

reaction | equation | compartment | EC | gene rule | PMID
UROPORIIIMETHYLTRANSA-RXN: Siroheme synthase | S-adenosyl-L-methionine + uroporphyrinogen-III → H+ + S-adenosyl-L-homocysteine + precorrin-1 | cytosol | - | (c2197) or (c4722) or (c4144) or (c4263) | -
RXN-8675: Putative uroporphyrin-III C-methyltransferase | S-adenosyl-L-methionine + precorrin-1 → S-adenosyl-L-homocysteine + precorrin-2 | cytosol | - | (c4722) or (c4144) or (c2197) or (c4263) | -
DIMETHUROPORDEHYDROG-RXN: Siroheme synthase | NAD+ + precorrin-2 → 2 H+ + sirohydrochlorin + NADH | cytosol | - | c4144 | -